Pathway: Acarbose and validamycin biosynthesis - Enterobacter sp. DSM 30060
KEGG pathway ens00525
Organism: Enterobacter sp. DSM 30060 (Prokaryotes > Bacteria > Enterobacteria > Enterobacter)
Projected from a reference pathway through KEGG orthologs, so not all of it need apply to this organism.
Class: Metabolism > Biosynthesis of other secondary metabolites

Reactions
  D-Glucose 1-phosphate => dTDP-glucose. dTTP + D-Glucose 1-phosphate <=> Diphosphate + dTDP-glucose (R02328, EC 2.7.7.24). Catalysed by glucose-1-phosphate thymidylyltransferase: rfbA (HWQ15_00005).
  dTDP-glucose => dTDP-4-oxo-6-deoxy-D-glucose. dTDP-glucose <=> dTDP-4-oxo-6-deoxy-D-glucose + H2O (R06513, EC 4.2.1.46). Catalysed by dTDP-glucose 4,6-dehydratase: rfbB (HWQ15_00015).
